Path2Models BMID000000142405: Lipoic acid metabolism
Organism: Anabaena cylindrica (strain ATCC 27899 / PCC 7122)
6 reactions and 4 genes.
The model assigns no subsystems; reactions are grouped by the KEGG pathway of their KEGG reaction, so a group may be only a fragment of its pathway. Arrows are two-way because the pipeline did not curate directions.

reaction | equation | compartment | EC | gene rule | PMID
R07771 | AMP + a [lipoyl-carrier protein] N6-lipoyl-L-lysine <-> lipoyl-AMP(1-) + apoprotein | intracellular | 2.7.7.63 | Anacy_4495 | -
ATP:lipoate adenylyltransferase | H(+) + lipoate + ATP <-> diphosphate(3-) + lipoyl-AMP(1-) | intracellular | 2.7.7.63 | Anacy_4495 | -
lipoyl-[acp]:protein N6-lipoyltransferase | holo-[acyl-carrier protein] + a [lipoyl-carrier protein] N6-lipoyl-L-lysine <-> Lipoyl-[acp] + apoprotein | intracellular | 2.3.1.181 | Anacy_4723 | -
octanoyl-[acp]:sulfur sulfurtransferase | 2 5'-deoxyadenosine + 2 L-methionine zwitterion + Lipoyl-[acp] <-> 2 S-adenosyl-L-methionine + 2 a sulfur acceptor + octanoyl-[acyl-carrier protein] | intracellular | 2.8.1.8 | Anacy_2897 or Anacy_4820 | -
protein N6-(octanoyl)lysine:sulfur sulfurtransferase | 2 5'-deoxyadenosine + 2 L-methionine zwitterion + a [lipoyl-carrier protein] N6-lipoyl-L-lysine <-> 2 S-adenosyl-L-methionine + Protein N6-(octanoyl)lysine + 2 a sulfur acceptor | intracellular | 2.8.1.8 | Anacy_2897 or Anacy_4820 | -
octanoyl-[acp]:protein N6-octanoyltransferase | apoprotein + octanoyl-[acyl-carrier protein] <-> Protein N6-(octanoyl)lysine + holo-[acyl-carrier protein] | intracellular | 2.3.1.181 | Anacy_4723 | -